iCHO3K_cho_prod_generic_unblocked (LewisLabUCSD/iCHO3K): CYP Metabolism
Organism: an organism or community that the file does not name
13 reactions and 26 genes.
The model file names no subsystems; reactions are grouped by the subsystem or pathway that their identifiers have in BiGG, VMH, KEGG or MetaCyc, so a group may be only a fragment of its pathway.

reaction | equation | compartment | EC | gene rule | PMID
4-Nitrophenol Sulfotransferase | 4-nitrophenol + 3'-phosphoadenosine 5'-phosphosulfate; (2r,3s,4r,5r)-5-(6-amino-9h-purin-9-yl)-4-hydroxy-2-({[(sulfonatooxy)phosphinato]oxy}methyl)oxolan-3-yl phosphate => 4-nitrophenyl sulfate + H+ + adenosine 3',5'-bismonophosphate | cytosol | - | 100769643 or 100764411 or 100759668 or 100759957 or 100773186 | -
Fatty acid omega-hydroxylase | dodecanoate (n-c12:0) + H+ + NADPH + o2 => h2o + NADP+ + omega hydroxy dodecanoate (n-c12:0) | cytosol | - | (100767149 or 100767921 or 100768211 or 100768783 or 100769255 or 100755384 or 100773614 or 100750743) and 107976996 | -
Fatty acid omega-hydroxylase | H+ + NADPH + o2 + tetradecanoate (n-c14:0) => h2o + NADP+ + omega hydroxy tetradecanoate (n-c14:0) | cytosol | - | 100767149 or 100767921 or 100768211 or 100768783 or 100750743 | -
Fatty acid omega-hydroxylase | H+ + hexadecanoate (n-c16:0) + NADPH + o2 => h2o + NADP+ + omega hydroxy hexadecanoate (n-c16:0) | cytosol | 1.14.13. | 100767149 or 100767921 or 100768211 or 100768783 or 100750743 | -
cytochrome P450 2A6 | coumarin; 2h-1-benzopyran-2-one + H+ + NADPH + o2 => h2o + umbelliferone; 7-hydroxy-2h-1-benzopyran-2-one + NADP+ | cytosol | - | 100689034 or 100772358 | -
cytochrome P450 2C18 | antipyrene c + H+ + NADPH + 0.5 o2 => dmantipyrine c + methanol + NADP+ | cytosol | - | (100754462 or 100755851 or 100753681 or 100750508 or 100771066 or 100765891) and 107976996 | -
cytochrome P450 2C8 | H+ + NADPH + o2 + paclitaxel => h2o + hydroxylated taxol + NADP+ | cytosol | - | - | -
cytochrome P450 2C9 | H+ + NADPH + o2 + tolbutamide c => 4mtolbutamide c + h2o + NADP+ | cytosol | - | 100754177 | -
cytochrome P450 2D6 | debrisoquine c + H+ + NADPH + o2 => 4hdebrisoquine c + h2o + NADP+ | cytosol | - | 100750508 or 100771066 or 100751269 | -
cytochrome P450 2E1 | 4-nitrophenol + H+ + NADPH + o2 => 2,4 dihydroxy nitrophenol + h2o + NADP+ | cytosol | - | 100765891 | -
cytochrome P450 2F1 | H+ + NADPH + naphthalene + o2 => h2o + NADP+ + naphthalene epoxide | cytosol | - | 100771787 | -
cytochrome P450 3A5 | aflatoxin c + H+ + NADPH + o2 => 8,9 epxoy aflatoxin b1 + h2o + NADP+ | cytosol | - | (100755851 or 100766524) and 107976996 | -
cytochrome p450 4F12/4F2 | ebastine c + H+ + NADPH + o2 => hydroxylated ebastine + h2o + NADP+ | endoplasmic reticulum | - | 100766524 | -

Genes: 100769643, 100764411, 100759668, 100759957, 100773186, 100767149, 100767921, 100768211, 100768783, 100769255, 100755384, 100773614, 100750743, 107976996, 100689034, 100772358, 100754462, 100755851, 100753681, 100750508, 100771066, 100765891, 100754177, 100751269, 100771787, 100766524